One subsystem of iEcun (maureencarey/paradigm), a genome-scale metabolic model of an organism or community that the file does not name: 3 reactions.
The model file names no subsystems; reactions are grouped by the subsystem or pathway that their identifiers have in BiGG, VMH, KEGG or MetaCyc, so a group may be only a fragment of its pathway.

- Palmitoyl-CoA (n-C16:0CoA) + 11-cis-Retinol => CoA + 11-cis-Retinyl palmitate in the cytoplasm. Palmitoyl-CoA:retinol O-acyltransferase (cis-retinol) (EC 2.3.1.76), no gene assigned.
- Acetyl-CoA + All-trans-Retinol => CoA + All-trans-Retinyl acetate in the cytoplasm. Acetyl-CoA:retinol O-acyltransferase, no gene assigned.
- Palmitoyl-CoA (n-C16:0CoA) + All-trans-Retinol => CoA + All-trans-Retinyl palmitate in the cytoplasm. Palmitoyl-CoA:retinol O-acyltransferase (trans-retinol) (EC 2.3.1.76), no gene assigned.

Subsystem: Retinol metabolism